AGORA2 Enterococcus faecalis 1448E03: Glutathione metabolism
Organism: Enterococcus faecalis 1448E03
4 reactions and 4 genes.

- L-cysteinylglycine + Water → L-cysteine + Glycine in the cytosol. Alanyl Aminopeptidase (Cys-Gly) (EC 3.4.11.1, 3.4.11.2, 3.4.11.23, 3.4.13.-, 3.4.13.18), encoded by Q9G_RS13260 or Q9G_RS08160.
- ATP + L-cysteine + L-glutamate → ADP + gamma-L-Glutamyl-L-cysteine + proton + hydrogenphosphate in the cytosol. Gamma-Glutamylcysteine Synthetase (EC 6.3.2.2), encoded by Q9G_RS16485.
- ATP + gamma-L-Glutamyl-L-cysteine + Glycine → ADP + Reduced glutathione + proton + hydrogenphosphate in the cytosol. Glutathione Synthetase (EC 6.3.2.3), encoded by Q9G_RS16485.
- 2 Reduced glutathione + Nicotinamide adenine dinucleotide phosphate ⇌ Oxidized glutathione + proton + Nicotinamide adenine dinucleotide phosphate - reduced in the cytosol. glutathione disulfide reductase (EC 1.8.1.7), encoded by Q9G_RS17255.

Genes: Q9G_RS13260, Q9G_RS08160, Q9G_RS16485, Q9G_RS17255